Vitamin B2 metabolism in Parabacteroides johnsonii DSM 18315
Subsystem of AGORA 1.03 Parabacteroides johnsonii DSM 18315, a genome-scale metabolic model of Parabacteroides johnsonii DSM 18315. It holds 12 reactions and 9 genes.

- D-ribulose 5-phosphate(2-) → 3,4-dihydroxy-2-butanone 4-phosphate + Formate + H+ in the cytosol. 3,4-Dihydroxy-2-butanone-4-phosphate synthase (EC 4.1.99.12), encoded by 537006.5.peg.3600.
- 4-(1-D-Ribitylamino)-5-aminouracil + 3,4-dihydroxy-2-butanone 4-phosphate → 6,7-Dimethyl-8-(1-D-ribityl)lumazine + 2 H2O + phosphate in the cytosol. riboflavin synthase (EC 2.5.1.78, 2.5.1.9), encoded by 537006.5.peg.1688.
- 2 6,7-Dimethyl-8-(1-D-ribityl)lumazine → 4-(1-D-Ribitylamino)-5-aminouracil + Riboflavin in the cytosol. riboflavin synthase (EC 2.5.1.9), encoded by 537006.5.peg.60.
- ATP + Riboflavin → ADP + FMN + H+ in the cytosol. Riboflavin Kinase (EC 2.7.1.26), encoded by 537006.5.peg.361.
- ATP + FMN + H+ → FAD + Diphosphate in the cytosol. FMN Adenylyltransferase (EC 2.7.7.2), encoded by 537006.5.peg.361.
- FMN + H+ + NADPH → Reduced FMN + NADP+ in the cytosol. FMN reductase (EC 1.5.1.-, 1.5.1.38, 1.5.1.39), encoded by 537006.5.peg.3470.
- 4 Fe2+ + 4 H+ + O2 → 4 Fe3+ + 2 H2O in the cytosol. Ferroxidase (EC 1.16.3.1), encoded by 537006.5.peg.975.
- GTP + 3 H2O → 2,5-Diamino-6-hydroxy-4-(5-phosphoribosylamino)-pyrimidine + Formate + 2 H+ + Diphosphate in the cytosol. GTP cyclohydrolase II, encoded by 537006.5.peg.3600.
- 2,5-Diamino-6-hydroxy-4-(5-phosphoribosylamino)-pyrimidine + H2O + H+ → 5-Amino-6-(5-phosphoribosylamino)uracil + Ammonium in the cytosol. diaminohydroxyphosphoribosylaminopyrimidine deaminase, encoded by 537006.5.peg.3381.
- 5-Amino-6-(5-phosphoribosylamino)uracil + H+ + NADPH → 5-Amino-6-(5-phosphoribitylamino)uracil + NADP+ in the cytosol. 5-amino-6-(5-phosphoribosylamino)uracil reductase (EC 1.1.1.193), encoded by 537006.5.peg.3381.
- 5-Amino-6-(5-phosphoribitylamino)uracil + H2O → 4-(1-D-Ribitylamino)-5-aminouracil + phosphate in the cytosol. pyrimidine phosphatase (EC 3.1.3.-, 3.1.3.104), no gene assigned.
- ATP + GTP → AMP + Guanosine 3-diphosphate 5-triphosphate + H+ in the cytosol. GTP diphosphokinase (EC 2.7.6.5), encoded by 537006.5.peg.2871 or 537006.5.peg.809.